Nucleotide excision repair - Aneurinibacillus sp. Ricciae_BoGa-3
KEGG pathway aneu03420
Organism: Aneurinibacillus sp. Ricciae_BoGa-3 (Prokaryotes > Bacteria > Bacilli > Aneurinibacillus)
Projected from a reference pathway through KEGG orthologs, so not all of it need apply to this organism.
Only part of this genome's gene assignments is listed here.
Class: Genetic Information Processing > Replication and repair

Nucleotide excision repair (NER) is a mechanism to recognize and repair bulky DNA damage caused by compounds, environmental carcinogens, and exposure to UV-light. In humans hereditary defects in the NER pathway are linked to at least three diseases: xeroderma pigmentosum (XP), Cockayne syndrome (CS), and trichothiodystrophy (TTD). The repair of damaged DNA involves at least 30 polypeptides within two different sub-pathways of NER known as transcription-coupled repair (TCR-NER) and global genome repair (GGR-NER). TCR refers to the expedited repair of lesions located in the actively transcribed strand of genes by RNA polymerase II (RNAP II). In GGR-NER the first step of damage recognition involves XPC-hHR23B complex together with XPE complex (in prokaryotes, uvrAB complex). The following steps of GGR-NER and TCR-NER are similar.

## Genes
* ligA (PP175_03485): DNA ligase (NAD+) [K01972; EC 6.5.1.2]
* ligA (PP175_26530): DNA ligase (NAD+) [K01972; EC 6.5.1.2]
* polA (PP175_06115): DNA polymerase I [K02335; EC 2.7.7.7]
* uvrA (PP175_23110): excinuclease ABC subunit A [K03701]
* uvrB (PP175_23115): excinuclease ABC subunit B [K03702]
* uvrC (PP175_20635): excinuclease ABC subunit C [K03703]
* mfd (PP175_00805): transcription-repair coupling factor (superfamily II helicase) [K03723; EC 5.6.2.4]
